Pentose phosphate pathway in Enterococcus faecalis T8
Subsystem of AGORA2 Enterococcus faecalis T8, a genome-scale metabolic model of Enterococcus faecalis T8, version 2.01. It holds 28 reactions and 37 genes.

1. 5-dehydro-D-gluconate reductase, EC 1.1.1.69
   5-Dehydro-D-gluconate + H+ + NADPH <=> D-gluconate + NADP+  (cytosol)
   Genes: WP_002355302.1

2. Gluconate dehydratase, EC 4.2.1.39
   D-gluconate => 2-Dehydro-3-deoxy-D-gluconate + H2O  (cytosol)
   Genes: EFYG_RS11620

3. gluconokinase, EC 2.7.1.12
   ATP + D-gluconate => 6-Phospho-D-gluconate + ADP + H+  (cytosol)
   Genes: EFYG_RS17285 or EFYG_RS17285

4. 6-phosphogluconate dehydratase, EC 4.2.1.12
   6-Phospho-D-gluconate => 2-Dehydro-3-deoxy-D-gluconate 6-phosphate + H2O  (cytosol)

5. 2-dehydro-3-deoxy-phosphogluconate aldolase, EC 4.1.2.14
   2-Dehydro-3-deoxy-D-gluconate 6-phosphate => Glyceraldehyde 3-phosphate + Pyruvate  (cytosol)

6. 2-Deoxy-D-ribose-5-phosphate acetaldehyde-lyase, EC 4.1.2.4
   2-deoxy-D-ribose 5-phosphate(2-) <=> Acetaldehyde + Glyceraldehyde 3-phosphate  (cytosol)
   Genes: EFYG_RS18515

7. Transaldolase, EC 2.2.1.2
   Glyceraldehyde 3-phosphate + Sedoheptulose 7-phosphate <=> D-Erythrose 4-phosphate + D-Fructose 6-phosphate  (cytosol)
   Genes: 565639.4.1758_41.peg or 565639.4.2579_41.peg

8. Sedoheptulose 1,7-bisphosphate D-glyceraldehyde-3-phosphate-lyase, EC 4.1.2.13
   Sedoheptulose 1,7-bisphosphate <=> Dihydroxyacetone phosphate + D-Erythrose 4-phosphate  (cytosol)
   Genes: EFYG_RS07080

9. Transketolase, EC 2.2.1.1
   D-Erythrose 4-phosphate + D-xylulose 5-phosphate(2-) <=> D-Fructose 6-phosphate + Glyceraldehyde 3-phosphate  (cytosol)
   Genes: 565639.4.605_42.peg

10. Transketolase, EC 2.2.1.1
   alpha-D-Ribose 5-phosphate + D-xylulose 5-phosphate(2-) <=> Glyceraldehyde 3-phosphate + Sedoheptulose 7-phosphate  (cytosol)
   Genes: 565639.4.605_42.peg

11. ATPSedoheptulose 7-phosphate 1-phosphotransferase, EC 2.7.1.11
   ATP + Sedoheptulose 7-phosphate => ADP + H+ + Sedoheptulose 1,7-bisphosphate  (cytosol)
   Genes: EFYG_RS06450 or EFYG_RS14905

12. Phosphogluconate Dehydrogenase, EC 1.1.1.351, 1.1.1.44
   6-Phospho-D-gluconate + NADP+ => CO2 + NADPH + D-ribulose 5-phosphate(2-)  (cytosol)
   Genes: 565639.4.2340_18.peg or 565639.4.372_18.peg

13. Ribulose 5-Phosphate 3-Epimerase, EC 5.1.3.1
   D-ribulose 5-phosphate(2-) <=> D-xylulose 5-phosphate(2-)  (cytosol)
   Genes: (EFYG_RS16790 or EFYG_RS08415 or WP_002354925.1) or (WP_002356893.1 or EFYG_RS11150)

14. Ribose-5-Phosphate Isomerase, EC 5.3.1.6
   alpha-D-Ribose 5-phosphate <=> D-ribulose 5-phosphate(2-)  (cytosol)
   Genes: 565639.4.2833_39.peg

15. Deoxyribokinase, EC 2.7.1.15
   ATP + 2-deoxy-D-ribose => 2-deoxy-D-ribose 5-phosphate(2-) + ADP + H+  (cytosol)
   Genes: WP_002387914.1 or EFYG_RS05355

16. 2-Deoxy-D-Ribose 1-Phosphate 1, 5-Phosphomutase Ec:5.4.2.7
   2-Deoxy-D-ribose 1-phosphate <=> 2-deoxy-D-ribose 5-phosphate(2-)  (cytosol)
   Genes: WP_002356179.1 or EFYG_RS18555

17. beta-D-Glucose-6-phosphateNADP+ 1-oxoreductase, EC 1.1.1.49
   beta-D-glucose 6-phosphate + NADP+ <=> 6-phospho-D-glucono-1,5-lactone + H+ + NADPH  (cytosol)
   Genes: 565639.4.327_46.peg

18. 6-Phosphogluconolactonase, EC 3.1.1.31
   6-phospho-D-glucono-1,5-lactone + H2O => 6-Phospho-D-gluconate + H+  (cytosol)
   Genes: 565639.4.956_32.peg

19. glucose 6-phosphate dehydrogenase
   D-Glucose 6-phosphate + NADP+ => 6-phospho-D-glucono-1,5-lactone + H+ + NADPH  (cytosol)
   Genes: 565639.4.327_46.peg

20. Glucose dehydrogenase (ubiquinone-8 as acceptor)
   D-glucose [extracellular space] + H2O [extracellular space] + Ubiquinone-8 [cytosol] => D-gluconate [extracellular space] + H+ [extracellular space] + Ubiquinol-8 [cytosol]

21. beta-D-Glucose:NAD+ 1-oxoreductase, EC 1.1.1.47
   beta D-glucose + NAD+ <=> Gluconolactone + H+ + NADH  (cytosol)
   Genes: 565639.4.1752_16.peg or 565639.4.2734_16.peg

22. beta-D-Glucose:NADP+ 1-oxoreductase, EC 1.1.1.47
   beta D-glucose + NADP+ <=> Gluconolactone + H+ + NADPH  (cytosol)
   Genes: 565639.4.1752_16.peg or 565639.4.2734_16.peg

23. ATP:Sedoheptulose 1-Phosphotransferase, EC 2.7.1.3
   Sedoheptulose + ATP <=> Sedoheptulose 1-phosphate + ADP + H+  (cytosol)
   Genes: EFYG_RS18485

24. Phosphopentomutase, EC 5.4.2.-, 5.4.2.2, 5.4.2.7
   alpha-D-Ribose 1-phosphate <=> alpha-D-Ribose 5-phosphate  (cytosol)
   Genes: (WP_002356179.1 or EFYG_RS18555) or (WP_002385183.1 or WP_002355844.1 or EFYG_RS16975 or EFYG_RS13970)

25. Phosphoribosylpyrophosphate Synthetase, EC 2.7.6.1
   ATP + alpha-D-Ribose 5-phosphate <=> AMP + H+ + 5-Phospho-alpha-D-ribose 1-diphosphate  (cytosol)
   Genes: EFYG_RS10870 or WP_002381060.1 or EFYG_RS16990

26. Ribokinase, EC 2.7.1.15
   ATP + D-ribose => ADP + H+ + alpha-D-Ribose 5-phosphate  (cytosol)
   Genes: EFYG_RS05355 or WP_002387914.1

27. D-Ribulokinase, EC 2.7.1.47
   ATP + D-ribulose => ADP + H+ + D-ribulose 5-phosphate(2-)  (cytosol)
   Genes: WP_002384050.1 or EFYG_RS13325

28. Xylulokinase, EC 2.7.1.17
   ATP + D-xylulose => ADP + H+ + D-xylulose 5-phosphate(2-)  (cytosol)
   Genes: EFYG_RS15680